Phosphatidylethanolamine Biosynthesis PE(22:5(4Z,7Z,10Z,13Z,16Z)/18:3(9Z,12Z,15Z)) (SMP0167113, PW168782)

Organism: Rattus norvegicus
Category: Metabolite Pathway / Metabolic
Propagated by homology from SMP0015761

Description
Phosphatidylethanolamines (PE) are a class of phospholipids that incorporate a phosphoric acid headgroup into a diacylglycerol backbone. They are the second most abundant phospholipid in eukaryotic cell membranes, and contrary to phosphatidylcholine, it is concentrated with phosphatidylserine in the cell membrane's inner leaflet. In Homo sapiens, there exist two phosphatidylethanolamine biosynthesis pathways. In the visualization, all enzymes that are dark green in colour are membrane-localized. The first pathway synthesizes phosphatidylethanolamine from ethanolamine via the Kennedy pathway. First, the cytosol-localized enzyme choline/ethanolamine kinase catalyzes the conversion of choline into phosphocholine. Second, choline-phosphate cytidylyltransferase, localized to the endoplasmic reticulum membrane, catalyzes the conversion of phosphocholine to CDP-choline. Last, choline/ethanolaminephosphotransferase catalyzes phosphatidylcholine biosynthesis from CDP-choline. It requires either magnesium or manganese ions as cofactors. Phosphatidylethanolamine is also synthesized from phosphatidylserine at the mitochondrial inner membrane by phosphatidylserine decarboxylase. Phosphatidylserine, itself, is synthesized using a base-exchange reaction with phosphatidylcholine. This reaction is catalyzed by phosphatidylserine synthase which is located in the endoplasmic reticulum membrane.

Reactions among these elements
1. Ethanolamine + Adenosine triphosphate => O-Phosphoethanolamine + Adenosine diphosphate + Hydrogen Ion; catalysed by Choline/ethanolamine kinase (Chka)
2. CDP-ethanolamine + DG(22:5(4Z,7Z,10Z,13Z,16Z)/18:3(9Z,12Z,15Z)/0:0) => Cytidine monophosphate + PE(22:5(4Z,7Z,10Z,13Z,16Z)/18:3(9Z,12Z,15Z)); catalysed by Choline/ethanolaminephosphotransferase
3. PC(22:5(4Z,7Z,10Z,13Z,16Z)/18:3(9Z,12Z,15Z)) + L-Serine => Choline + PS(22:5(4Z,7Z,10Z,13Z,16Z)/18:3(9Z,12Z,15Z)); catalysed by Phosphatidylserine synthase
4. PS(22:5(4Z,7Z,10Z,13Z,16Z)/18:3(9Z,12Z,15Z)) => PE(22:5(4Z,7Z,10Z,13Z,16Z)/18:3(9Z,12Z,15Z)) + Carbon dioxide; catalysed by Phosphatidylserine decarboxylase

Proteins
Choline/ethanolamine kinase; Choline-phosphate cytidylyltransferase B; PhosphatidylSerine SYnthase; Choline/EthanolaminePhosphoTransferase

Genes in the diagram
Etnk2, Pcyt1b, Ptdss1, Pisd, Selenoi

Metabolites
Adenosine diphosphate; Adenosine triphosphate; Carbon dioxide; CDP-ethanolamine; Choline; Cytidine monophosphate; Cytidine triphosphate; DG(22:5(4Z,7Z,10Z,13Z,16Z)/18:3(9Z,12Z,15Z)/0:0); Ethanolamine; Hydrogen Ion; L-Serine; O-Phosphoethanolamine; PC(22:5(4Z,7Z,10Z,13Z,16Z)/18:3(9Z,12Z,15Z)); PE(22:5(4Z,7Z,10Z,13Z,16Z)/18:3(9Z,12Z,15Z)); Phosphatidylcholine; PS(22:5(4Z,7Z,10Z,13Z,16Z)/18:3(9Z,12Z,15Z)); Pyrophosphate

References
PMID 15057822, PMID 15632090, PMID 22673903